Glycosaminoglycan degradation in Sulfolobus islandicus (strain M.16.27)
Subsystem of Path2Models BMID000000141054, a genome-scale metabolic model of Sulfolobus islandicus (strain M.16.27). It holds 1 reaction and 1 gene.
The model assigns no subsystems; reactions are grouped by the KEGG pathway of their KEGG reaction, so a group may be only a fragment of its pathway. Arrows are two-way because the pipeline did not curate directions.

reaction | equation | compartment | EC | gene rule | PMID
MNXR17580_i | H2O + MNXM9339 ⇌ D-glucopyranuronate + MNXM9322 | intracellular | 3.2.1.31 | M1627_RS12055 | -